One subsystem of Gut microbiome atlas model msp_0184, a genome-scale metabolic model of Culturomica massiliensis (metagenomic species pangenome msp_0184): 18 reactions.
The model file names no subsystems; reactions are grouped by the subsystem or pathway that their identifiers have in BiGG, VMH, KEGG or MetaCyc, so a group may be only a fragment of its pathway.

- NADH + H+ + Dihydrofolate → NAD + Tetrahydrofolate in the cytosol. 5,6,7,8-Tetrahydrofolate:NAD+ oxidoreductase (EC 1.5.1.3), no gene assigned.
- ATP + Formate + Tetrahydrofolate → ADP + Phosphate + 10-Formyltetrahydrofolate in the cytosol. Formate:tetrahydrofolate ligase (ADP-forming) (EC 3.5.4.9, 6.3.4.3), no gene assigned.
- H2O + NADP + 10-Formyltetrahydrofolate → NADPH + CO2 + H+ + Tetrahydrofolate in the cytosol. 10-formyltetrahydrofolate:NADP+ oxidoreductase (EC 1.5.1.6), no gene assigned.
- 2 NADP + Tetrahydrofolate → 2 NADPH + 2 H+ + Folate in the cytosol. dihydrofolate reductase (EC 1.5.1.3), no gene assigned.
- 2 NAD + Tetrahydrofolate ⇌ 2 NADH + 2 H+ + Folate in the cytosol. 5,6,7,8-Tetrahydrofolate:NAD+ oxidoreductase (EC 1.5.1.3), no gene assigned.
- H2O + 5-10-Methenyltetrahydrofolate ⇌ H+ + 10-Formyltetrahydrofolate in the cytosol. 5,10-Methenyltetrahydrofolate 5-hydrolase(decyclizing) (EC 3.5.4.9, 6.3.4.3), no gene assigned.
- 10-Formyltetrahydrofolate + L-Methionyl-tRNA → H+ + Tetrahydrofolate + N-Formylmethionyl-tRNA in the cytosol. 10-Formyltetrahydrofolate:L-methionyl-tRNA N-formyltransferase (EC 2.1.2.9), no gene assigned.
- NADPH + H+ + Dihydrofolate → NADP + Tetrahydrofolate in the cytosol. 5,6,7,8-Tetrahydrofolate:NADP+ oxidoreductase (EC 1.5.1.3), no gene assigned.
- NADP + 5-10-Methylenetetrahydrofolate ⇌ NADPH + 5-10-Methenyltetrahydrofolate in the cytosol. 5,10-methylenetetrahydrofolate:NADP+ oxidoreductase (EC 1.5.1.5), no gene assigned.
- H2O + 5-10-Methenyltetrahydrofolate ⇌ H+ + 5-Formyltetrahydrofolate in the cytosol. S-Aminomethyldihydrolipoylprotein:(6S)-tetrahydrofolate (EC 2.1.2.10), no gene assigned.
- ATP + 5-Formyltetrahydrofolate → ADP + Phosphate + 5-10-Methenyltetrahydrofolate in the cytosol. 5-Formyltetrahydrofolate cyclo-ligase (ADP-forming) (EC 6.3.3.2), no gene assigned.
- H2O + 5-10-Methenyltetrahydrofolate + GAR → 2 H+ + Tetrahydrofolate + N-Formyl-GAR in the cytosol. rxn03005 (EC 2.1.2.2), no gene assigned.
- L-Glutamate + 5-Formyltetrahydrofolate → H+ + Tetrahydrofolate + N-Formyl-L-glutamate in the cytosol. 5-Formyltetrahydrofolate:L-glutamate N-formiminotransferase (EC 2.1.2.5), no gene assigned.
- NADPH + H+ + 5-10-Methylenetetrahydrofolate → NADP + 5-Methyltetrahydrofolate in the cytosol. 5-methyltetrahydrofolate:NADP+ oxidoreductase (EC 1.5.1.20, 1.7.99.5), no gene assigned.
- NAD + Dihydrofolate → NADH + H+ + Folate in the cytosol. Dihydrofolate:NAD+ oxidoreductase (EC 1.5.1.3), no gene assigned.
- NADP + Dihydrofolate → NADPH + H+ + Folate in the cytosol. Dihydrofolate:NADP+ oxidoreductase (EC 1.5.1.3), no gene assigned.
- 2 H+ + 5-Formiminotetrahydrofolate → NH3 + 5-10-Methenyltetrahydrofolate in the cytosol. 5-Formiminotetrahydrofolate ammonia-lyase (cyclizing) (EC 4.3.1.4), no gene assigned.
- NADH + H+ + 5-10-Methylenetetrahydrofolate → NAD + 5-Methyltetrahydrofolate in the cytosol. 5-methyltetrahydrofolate:NAD+ oxidoreductase (EC 1.5.1.20), no gene assigned.

Subsystem: One carbon pool by folate